Protein modification in Homo sapiens
Subsystem of blankName (saracardoso/Metabolic_Models), a genome-scale metabolic model of Homo sapiens. It holds 8 reactions and 205 genes.

- [protein]-omega-N-(ADP-D-ribosyl)-L-arginine + H2O → [protein]-L-arginine + ADP-ribose in the cytosol. MAR07624 (EC 3.2.2.19), encoded by ADPRH. Closed in the default model.
- [protein]-L-arginine + H2O → [protein]-L-citrulline + NH4+ in the cytosol. MAR07622 (EC 3.5.3.15), encoded by PADI2 or PADI3 or PADI1 or PADI4 or PADI6. Closed in the default model.
- [protein]-L-citrulline + H2O → [protein] + citrulline in the cytosol. MAR09735, no gene assigned. Closed in the default model.
- [protein] + asparagine → [protein]-L-asparagine + H2O in the cytosol. MAR07282, no gene assigned.
- [protein] + arginine → [protein]-L-arginine + H2O in the cytosol. MAR07621, no gene assigned. Closed in the default model.
- H2O + N(omega)-(ADP-D-ribosyl)-L-arginine → ADP-ribose + arginine in the cytosol. MAR07626 (EC 3.2.2.19), encoded by ADPRH. Closed in the default model.
- [protein]-L-tyrosine + ATP → [protein]-tyrosine-phosphate + ADP + H+ in the cytosol. MAR07617 (EC 2.7.10.1, 2.7.10.2, 2.7.12.1, 2.7.12.2), encoded by (ERBB2 and EGFR) or (MAP2K2 and MAP2K1) or (PTK2B and EPHA1 and LCK) or (FLT4 and KDR) or FGR or MATK or DYRK4 or BTK or FYN or CLK1 or INSRR or MUSK or MAP2K3 or EPHA3 or ROS1 or STYK1 or TNK2 or LTK or ERBB3 or MAP2K4 or TIE1 or FGFR2 or FGFR3 or TESK2 or EPHA8 or TXK or MAP2K7 or FGFR1 or EPHA6 or TYRO3 or JAK2 or ABL1 or PTK6 or HCK or BMX or FLT1 or CSK or DYRK1B or TYK2 or JAK3 or MET or EPHB6 or TESK1 or MAP2K6 or FRK or PTK7 or TTK or CLK4 or ITK or PDGFRB or ZAP70 or EPHA4 or TEK or FLT3 or SRMS or DYRK2 or EPHB2 or PDGFRA or EPHA7 or TEC or BLK or MAP2K5 or IGF1R or NTRK3 or LMTK3 or EPHA2 or ABL2 or DYRK3 or EPHA5 or NTRK2 or FER or MERTK or EPHB1 or KIT or DYRK1A or FGFR4 or JAK1 or DDR2 or RYK or MST1R or LMTK2 or SYK or RET or AXL or SPRYD3 or PBK or ROR2 or PTK2 or ALK or INSR or PEAK1 or TNK1 or YES1 or CLK2 or ERBB4 or CLK3 or FES or CSF1R or EPHB3 or EPHA10 or ROR1 or EPHB4 or SRC or NTRK1 or DDR1 or INSL3 or LYN or PRAG1. Closed in the default model.
- [protein]-tyrosine-phosphate + H2O → [protein]-L-tyrosine + Pi in the cytosol. MAR07618 (EC 3.1.3.48), encoded by PTPRN or PTPRU or EYA2 or PTPN3 or PTPN21 or PTPN18 or PTPN23 or CDC14A or DUSP13B or PTPRH or PTPRC or CDC14B or DUSP12 or SSH1 or PTPN4 or MTMR3 or CDKN3 or CDC25B or EYA1 or PTPRS or PTPRZ1 or DUSP3 or PTPMT1 or PTPN5 or DUSP16 or PTPN6 or PTP4A1 or EYA4 or EPM2A or DUSP22 or DNAJC6 or DUSP1 or DUSP4 or PTPRB or PTPN12 or STYXL1 or DUSP9 or PTPRE or PTPRA or DUSP26 or PTPN22 or DUSP5 or DUSP6 or SSH2 or PTPRF or DUSP10 or ACP1 or PTPN7 or DUSP11 or PTPRG or PTPRJ or DUSP15 or PTPRO or PTPN14 or PTPRK or PTPRR or PTPRD or PTPRN2 or DUSP2 or PTPDC1 or EYA3 or CDC25C or DUSP23 or DUSP19 or PTPN13 or CDC25A or DUSP7 or DUSP18 or PTPN9 or FRMPD2 or SSH3 or PTPRM or PTPN2 or PTPN11 or PTP4A2 or PTP4A3 or DUSP8 or DUSP28 or DUSP29 or DUSP21 or PTPRT or PTPN1 or STYXL2 or CHMP4A or TPTE or DUSP14. Closed in the default model.

Genes: ERBB2, EGFR, MAP2K2, MAP2K1, PTK2B, EPHA1, LCK, FLT4, KDR, FGR, MATK, DYRK4, BTK, FYN, CLK1, INSRR, MUSK, MAP2K3, EPHA3, ROS1, STYK1, TNK2, LTK, ERBB3, MAP2K4, TIE1, FGFR2, FGFR3, TESK2, EPHA8, TXK, MAP2K7, FGFR1, EPHA6, TYRO3, JAK2, ABL1, PTK6, HCK, BMX, FLT1, CSK, DYRK1B, TYK2, JAK3, MET, EPHB6, TESK1, MAP2K6, FRK, PTK7, TTK, CLK4, ITK, PDGFRB, ZAP70, EPHA4, TEK, FLT3, SRMS, DYRK2, EPHB2, PDGFRA, EPHA7, TEC, BLK, MAP2K5, IGF1R, NTRK3, LMTK3, EPHA2, ABL2, DYRK3, EPHA5, NTRK2, FER, MERTK, EPHB1, KIT, DYRK1A, FGFR4, JAK1, DDR2, RYK, MST1R, LMTK2, SYK, RET, AXL, SPRYD3, PBK, ROR2, PTK2, ALK, INSR, PEAK1, TNK1, YES1, CLK2, ERBB4, CLK3, FES, CSF1R, EPHB3, EPHA10, ROR1, EPHB4, SRC, NTRK1, DDR1, INSL3, LYN, PRAG1, PTPRN, PTPRU, EYA2, PTPN3, PTPN21, PTPN18, PTPN23, CDC14A, DUSP13B, PTPRH, PTPRC, CDC14B, DUSP12, SSH1, PTPN4, MTMR3, CDKN3, CDC25B, EYA1, PTPRS, PTPRZ1, DUSP3, PTPMT1, PTPN5, DUSP16, PTPN6, PTP4A1, EYA4, EPM2A, DUSP22, DNAJC6, DUSP1, DUSP4, PTPRB, PTPN12, STYXL1, DUSP9, PTPRE, PTPRA, DUSP26, PTPN22, DUSP5, DUSP6, SSH2, PTPRF, DUSP10, ACP1, PTPN7, DUSP11, PTPRG, PTPRJ, DUSP15, PTPRO, PTPN14, PTPRK, PTPRR, PTPRD, PTPRN2, DUSP2, PTPDC1, EYA3, CDC25C, DUSP23, DUSP19, PTPN13, CDC25A, DUSP7, DUSP18, PTPN9, FRMPD2, SSH3, PTPRM, PTPN2, PTPN11, PTP4A2, PTP4A3, DUSP8, DUSP28, DUSP29, DUSP21, PTPRT, PTPN1, STYXL2, CHMP4A, TPTE, DUSP14, PADI2, PADI3, PADI1, PADI4, PADI6, ADPRH